A KEGG organism pathway
Organism: Sphingopyxis macrogoltabida EY-1 (Prokaryotes > Bacteria > Alphaproteobacteria > Sphingopyxis)
Genes are placed on KEGG's reference pathway by orthology. The organism may not use every step.

## Reactions
* 2-Hydroxy-2,4-pentadienoate => 4-Hydroxy-2-oxopentanoate. 2-Hydroxy-2,4-pentadienoate + H2O <=> 4-Hydroxy-2-oxopentanoate (R02601, EC 4.2.1.80). Catalysed by 2-keto-4-pentenoate hydratase: AN936_00755, AN936_19360.
* 4-Hydroxy-2-oxopentanoate => Pyruvate + Acetaldehyde. Acetaldehyde + Pyruvate <=> 4-Hydroxy-2-oxopentanoate (R00750, EC 4.1.3.39). Catalysed by 4-hydroxy 2-oxovalerate aldolase: AN936_00765.
* Acetaldehyde => Acetyl-CoA. Acetaldehyde + CoA + NAD+ <=> Acetyl-CoA + NADH + H+ (R00228, EC 1.2.1.10). Catalysed by acetaldehyde dehydrogenase: AN936_00760.
* 2-Hydroxymuconate <=> gamma-Oxalocrotonate (R03966, EC 5.3.2.6). Catalysed by 4-oxalocrotonate tautomerase: AN936_13180, AN936_22220.
* gamma-Oxalocrotonate => 2-Hydroxy-2,4-pentadienoate. gamma-Oxalocrotonate <=> 2-Hydroxy-2,4-pentadienoate + CO2 (R02602, EC 4.1.1.77). Catalysed by 2-oxo-3-hexenedioate decarboxylase: AN936_00740.

This pathway is Dioxin degradation - Sphingopyxis macrogoltabida EY-1.
KEGG pathway smag00621
Class: Metabolism > Xenobiotics biodegradation and metabolism
